One subsystem of 169435.91 (emmamglass/ProbioticsAndWomensHealth), a genome-scale metabolic model of Anaerotruncus colihominis: 14 reactions and 9 genes.
The model file names no subsystems; reactions are grouped by the subsystem or pathway that their identifiers have in BiGG, VMH, KEGG or MetaCyc, so a group may be only a fragment of its pathway.
The model names genes by KEGG entries, such as rbp:B6259_02900. These are probably homologs, not this organism's own genes.

1. 5-Formyltetrahydrofolate Cyclo-Ligase, EC 6.3.3.2
   5-Formyltetrahydrofolate + ATP => ADP + Phosphate + 5-10-Methenyltetrahydrofolate  (cytosol)
   Genes: rbp:B6259_02900

2. N2-Formyl-N1-(5-phospho-D-ribosyl)glycinamide formyltransferase, EC 2.1.2.2
   N-Formyl-GAR + 2 H+ + Tetrahydrofolate <=> 5-10-Methenyltetrahydrofolate + GAR + H2O  (cytosol)
   Genes: ccel:CCDG5_0414

3. Methenyltetrahydrofolate Cyclohydrolase, EC 3.5.4.9
   H+ + 10-Formyltetrahydrofolate <=> H2O + 5-10-Methenyltetrahydrofolate  (cytosol)
   Genes: ruj:E5Z56_08870

4. Methylenetetrahydrofolate Dehydrogenase (Nadp+), EC 1.5.1.5
   NADPH + 5-10-Methenyltetrahydrofolate <=> NADP + 5-10-Methylenetetrahydrofolate  (cytosol)
   Genes: ruj:E5Z56_08870

5. 5-Methyltetrahydrofolate:Nad+ Oxidoreductase, EC 1.5.1.20
   NADH + H+ + 5-10-Methylenetetrahydrofolate <=> NAD + 5-Methyltetrahydrofolate  (cytosol)
   Genes: hhl:Halha_1311

6. 5,10-methylenetetrahydrofolate reductase (FADH)-(NADP), EC 1.5.1.20
   NADPH + H+ + 5-10-Methylenetetrahydrofolate <=> NADP + 5-Methyltetrahydrofolate  (cytosol)
   Genes: hhl:Halha_1311

7. 10-Formyltetrahydrofolate:L-methionyl-tRNA N-formyltransferase, EC 2.1.2.9
   10-Formyltetrahydrofolate + L-Methionyl-tRNA <=> N-Formylmethionyl-tRNA + H+ + Tetrahydrofolate  (cytosol)
   Genes: esi:Exig_1926 or fpla:A4U99_09185

8. 5,6,7,8-Tetrahydrofolate:Nadp+ Oxidoreductase, EC 1.5.1.3
   Folate + 2 NADPH + 2 H+ <=> 2 NADP + Tetrahydrofolate  (cytosol)
   Genes: trq:TRQ2_1305

9. 5,6,7,8-tetrahydrofolate:NADP+ oxidoreductase, EC 1.5.1.3
   NADP + Tetrahydrofolate <=> NADPH + H+ + Dihydrofolate  (cytosol)
   Genes: trq:TRQ2_1305

10. Dihydrofolate:NAD+ oxidoreductase, EC 1.5.1.3
   Dihydrofolate + NAD <=> NADH + H+ + Folate  (cytosol)
   Genes: trq:TRQ2_1305

11. 5,6,7,8-Tetrahydrofolate:NAD+ oxidoreductase, EC 1.5.1.3
   2 NAD + Tetrahydrofolate <=> 2 NADH + 2 H+ + Folate  (cytosol)
   Genes: trq:TRQ2_1305

12. Dihydrofolate:NADP+ oxidoreductase, EC 1.5.1.3
   NADP + Dihydrofolate <=> NADPH + H+ + Folate  (cytosol)
   Genes: trq:TRQ2_1305

13. 5,6,7,8-Tetrahydrofolate:NAD+ oxidoreductase, EC 1.5.1.3
   NADH + H+ + Dihydrofolate <=> NAD + Tetrahydrofolate  (cytosol)
   Genes: trq:TRQ2_1305

14. Formate--Tetrahydrofolate Ligase, EC 6.3.4.3
   ATP + Formate + Tetrahydrofolate <=> ADP + Phosphate + 10-Formyltetrahydrofolate  (cytosol)
   Genes: mla:Mlab_1009 or asac:ATHSA_0965

Subsystem: One carbon pool by folate